One subsystem of AGORA2 Escherichia coli O127 H6 str E2348 69, a genome-scale metabolic model of Escherichia coli O127 H6 str E2348 69, version 2.01: 11 reactions and 13 genes.

- D-Galactonate => 2-Dehydro-3-deoxy-D-galactonate + H2O in the cytosol. galactonate dehydratase (EC 4.2.1.6), encoded by E2348C_RS21445.
- 2-Dehydro-3-deoxy-D-galactonate + ATP => 2-Dehydro-3-deoxy-D-galactonate 6-phosphate + ADP + H+ in the cytosol. 2-dehydro-3-deoxygalactonokinase (EC 2.7.1.58), encoded by E2348C_RS21465.
- 2-Dehydro-3-deoxy-D-galactonate 6-phosphate <=> Glyceraldehyde 3-phosphate + Pyruvate in the cytosol. 2-dehydro-3-deoxy-6-phosphogalactonate aldolase (EC 4.1.2.21), encoded by E2348C_RS21460.
- D-Tagatose 1,6-biphosphate <=> Dihydroxyacetone phosphate + Glyceraldehyde 3-phosphate in the cytosol. Tagatose-bisphosphate aldolase (EC 4.1.2.40), encoded by E2348C_RS18370.
- Galactitol 1-phosphate + NAD+ <=> H+ + NADH + D-Tagatose 6-phosphate in the cytosol. Galactitol-1-phosphate dehydrogenase (EC 1.1.1.251), encoded by E2348C_RS11975.
- H2O + Lactose => D-Galactose + D-glucose in the cytosol. b-galactosidase (EC 3.2.1.23), encoded by E2348C_RS01575.
- ATP + D-Galactose => ADP + D-galactopyranose 1-phosphate + H+ in the cytosol. Galactokinase (EC 2.7.1.6), encoded by E2348C_RS03405.
- D-galactopyranose 1-phosphate + H+ + UTP <=> Diphosphate + UDP-D-galactose(2-) in the cytosol. Galactose-1-Phosphate Uridylyltransferase (EC 2.7.7.10, 2.7.7.64), encoded by E2348C_RS03410.
- UDPglucose <=> UDP-D-galactose(2-) in the cytosol. UDPglucose 4-Epimerase (EC 5.1.3.2), encoded by E2348C_RS11685 or E2348C_RS11695 or E2348C_RS03415.
- D-galactopyranose 1-phosphate + UDPglucose <=> D-Glucose 1-phosphate + UDP-D-galactose(2-) in the cytosol. UDPglucose-Hexose-1-Phosphate Uridylyltransferase (EC 2.7.7.12), no gene assigned.
- D-Glucose 1-phosphate + H+ + UTP <=> Diphosphate + UDPglucose in the cytosol. UTP-Glucose-1-Phosphate Uridylyltransferase (EC 2.7.7.9), encoded by E2348C_RS07255 or E2348C_RS11690.

Subsystem: Galactose metabolism